AGORA2 Escherichia coli KTE45: Biotin metabolism
Organism: Escherichia coli KTE45
19 reactions and 12 genes.

1. 8-amino-7-oxononanoate synthase (AOXSr), EC 2.3.1.47
   L-alanine + H+ + Pimeloyl-CoA <=> 8-Amino-7-oxononanoate + CO2 + CoA  (cytosol)
   MetaNetX MNXR733

2. adenosylmethionine-8-amino-7-oxononanoate transaminase (AMAOTr), EC 2.6.1.62
   8-Amino-7-oxononanoate + S-Adenosyl-L-methionine <=> S-Adenosyl-4-methylthio-2-oxobutanoate + 7,8-Diaminononanoate  (cytosol)
   Genes: 1169362.3.1306.peg
   MetaNetX MNXR700

3. dethiobiotin synthase (DBTS), EC 6.3.3.3
   ATP + CO2 + 7,8-Diaminononanoate => ADP + Dethiobiotin + 3 H+ + phosphate  (cytosol)
   Genes: 1169362.3.1310.peg or 1169362.3.2190.peg
   MetaNetX MNXR1455

4. Biotin synthase (BTS4), EC 2.8.1.6
   S-Adenosyl-L-methionine + Dethiobiotin + Sulfur => Biotin + 5-Deoxyadenosine + H+ + L-methionine  (cytosol)
   Genes: 1169362.3.1307.peg
   MetaNetX MNXR81823

5. Biotin-amide amidohydrolase (BAAH)
   Biotin amide + H2O <=> Biotin + Ammonium  (cytosol)
   Genes: WP_001314333.1 or WGK_RS00080

6. Biotin sulfoxide reductase (BSORx), EC 1.-.-.-
   d-biotin d-sulfoxide + H+ + NADH => Biotin + H2O + NAD+  (cytosol)
   Genes: WGK_RS02180
   MetaNetX MNXR26767

7. Biotin sulfoxide reductase (BSORy), EC 1.-.-.-
   d-biotin d-sulfoxide + H+ + NADPH => Biotin + H2O + NADP+  (cytosol)
   Genes: WGK_RS02180
   MetaNetX MNXR26768

8. biotin-carboxyl-carrier-protein:carbon-dioxide ligase (ADP-forming) (BTNCLi)
   Holocarboxylase (biotin covalent bound to Lys residue of apoC) + ATP + Bicarbonate => ADP + Carboxybiotin-carboxyl-carrier protein + H+ + phosphate  (cytosol)
   Genes: (WGK_RS22035 and WGK_RS03725 and WGK_RS03730 and unknown gene) or WP_001250158.1

9. Biotinidase (Biotin) (BTND1), EC 3.5.1.12
   Biocytin + H2O => Biotin + L-lysine  (cytosol)
   Genes: WP_001314333.1 or WGK_RS00080
   MetaNetX MNXR96331

10. Malonyl-CoA methyltransferase BioC (MALCOAMT), EC 2.1.1.197
   S-Adenosyl-L-methionine + Malonyl-CoA => S-Adenosyl-L-homocysteine + Malonyl-CoA methyl ester  (cytosol)

11. Malonyl-CoA condensation catalyzed by FabH (MALCOACD)
   H+ + Malonyl-[acyl-carrier protein] + Malonyl-CoA methyl ester => 3-ketoglutaryl-ACP methyl ester + CO2 + CoA  (cytosol)

12. 3-ketoacyl-ACP-reductase (FabG) (3OAACPR1)
   3-ketoglutaryl-ACP methyl ester + H+ + NADPH => 3-hydroxyglutaryl-ACP methyl ester + NADP+  (cytosol)

13. 3-hydroxyacyl-ACP-dehydratase (FabZ) (3HACPR1)
   3-hydroxyglutaryl-ACP methyl ester => Enoylglutaryl-ACP methyl ester + H2O  (cytosol)

14. Enoyl-ACP-reductase (FabI) (EACPR1)
   Enoylglutaryl-ACP methyl ester + H+ + NADPH => Glutaryl-ACP methyl ester + NADP+  (cytosol)

15. Glutaryl-ACP condensation catalyzed by FabB or FabF (GACPCD)
   Glutaryl-ACP methyl ester + H+ + Malonyl-[acyl-carrier protein] => 3-ketopimeloyl-ACP methyl ester + acyl carrier protein + CO2  (cytosol)

16. 3-ketoacyl-ACP-reductase (FabG) (3OAACPR2)
   3-ketopimeloyl-ACP methyl ester + H+ + NADPH => 3-hydroxypimeloyl-ACP methyl ester + NADP+  (cytosol)

17. 3-hydroxyacyl-ACP-dehydratase (FabZ) (3HACPR2)
   3-hydroxypimeloyl-ACP methyl ester => Enoylpimeloyl-ACP methyl ester + H2O  (cytosol)

18. Enoyl-ACP-reductase (FabI) (EACPR2)
   Enoylpimeloyl-ACP methyl ester + H+ + NADPH => NADP+ + Pimeloyl-ACP methyl ester  (cytosol)

19. Cleavage of ester from pimeloyl-ACP methyl ester (BioH) (PMACPME), EC 3.1.1.85
   H2O + Pimeloyl-ACP methyl ester => H+ + methanol + Pimeloyl-ACP  (cytosol)
   Genes: 1169362.3.4130_4.peg